47839.7 (emmamglass/ProbioticsAndWomensHealth): Valine, leucine and isoleucine degradation
Organism: Mycobacterium triplex
21 reactions and 168 genes.
The model file names no subsystems; reactions are grouped by the subsystem or pathway that their identifiers have in BiGG, VMH, KEGG or MetaCyc, so a group may be only a fragment of its pathway.
Gene identifiers with a prefix, such as rca:Rcas_1889, appear to be sequence matches in KEGG and can belong to other species.

reaction | equation | compartment | EC | gene rule | PMID
rxn27956_c: Isovaleryl-Coa Dehydrogenase | Isovaleryl-CoA + FAD <-> Dimethylacryloyl-CoA + FADH2 | cytosol | 1.3.8.4, 1.3.99.10, 1.3.99.3 | rca:Rcas_1889 or rin:ACS15_4403 or mfj:MFLOJ_43360 or mmi:MMAR_3982 or rpa:RPA1709 or brc:BCCGELA001_07325 or rpa:RPA1710 or mfj:MFLOJ_34070 or src:M271_00465 or mfj:MFLOJ_37090 or mid:MIP_00040 or rpt:Rpal_1908 or fre:Franean1_4497 or mfj:MFLOJ_19980 or mfj:MFLOJ_03530 or psee:FRP1_20730 or mfj:MFLOJ_55000 or mfj:MFLOJ_56890 or mfj:MFLOJ_12320 or mav:MAV_2593 or eke:EK0264_09235 or mfj:MFLOJ_45850 or cuh:BJN34_31060 or mav:MAV_1896 or rha:RHA1_ro10306 or fal:FRAAL2621 or rpa:RPA1708 or rpa:RPA1236 or mfj:MFLOJ_45430 or mfj:MFLOJ_55830 or mfj:MFLOJ_19850 or mshg:MSG_00265 or mfj:MFLOJ_23660 or rpc:RPC_2197 or rpx:Rpdx1_4212 or mav:MAV_2553 or mfj:MFLOJ_30840 or psey:GU243_03785 or mfj:MFLOJ_57190 or mshg:MSG_02033 or pseq:AD006_28220 or gor:KTR9_2786 or mfj:MFLOJ_36550 or nre:BES08_26505 or mfj:MFLOJ_32130 or err:DVR09_05375 or paut:Pdca_33090 or mfj:MFLOJ_18510 or mit:OCO_13430 or mtuc:J113_21320 or rpa:RPA4798 or mav:MAV_2561 | -
rxn35541_c: Enoyl-Coa Hydratase, 3-Hydroxyisovaleryl-Coa Forming | H2O + Dimethylacryloyl-CoA <-> 3-Hydroxyisovaleryl-CoA | cytosol | 4.2.1.17 | svc:STVA_16940 or mfj:MFLOJ_26000 or mfj:MFLOJ_30940 or mmm:W7S_02835 or mfj:MFLOJ_04870 or mfj:MFLOJ_15530 or mia:OCU_48680 or mfj:MFLOJ_14000 or mfj:MFLOJ_41210 or mit:OCO_13380 or mfj:MFLOJ_45810 or god:GKZ92_03765 or mfj:MFLOJ_43190 or mshg:MSG_04145 or mfj:MFLOJ_47140 or mfj:MFLOJ_57200 or mfj:MFLOJ_13510 or mshg:MSG_04835 or mfj:MFLOJ_18490 or mfj:MFLOJ_42900 or mfj:MFLOJ_51890 or mfj:MFLOJ_25980 or mfj:MFLOJ_54860 or mit:OCO_45890 or sphr:BSY17_3474 or mfj:MFLOJ_47130 or mfj:MFLOJ_55030 or mfj:MFLOJ_57060 or mav:MAV_0981 or mfj:MFLOJ_50720 or paru:CYR75_07460 or mfj:MFLOJ_07030 or mmv:MYCMA_0431 or mcht:MCHIJ_42380 or dex:HWD60_13890 or mfj:MFLOJ_05350 or miz:BAB75_04670 or mshg:MSG_03862 or mav:MAV_2551 or fri:FraEuI1c_5280 or mfj:MFLOJ_17980 or spht:K426_17040 or mfj:MFLOJ_11180 or mmal:CKJ54_11665 or mfj:MFLOJ_26370 or mfj:MFLOJ_07070 or mfj:MFLOJ_38760 or mfj:MFLOJ_40860 or mit:OCO_13830 or mfj:MFLOJ_07420 | -
rxn27997_c: Beta-Methylcrotonyl-Coa Carboxylase | ATP + H2CO3 + Dimethylacryloyl-CoA -> 3-Methylglutaconyl-CoA + ADP + Phosphate + H+ | cytosol | 6.4.1.4 | mfj:MFLOJ_51810 or pbf:CFX0092_A2467 | -
rxn02949_c: (S)-3-Hydroxyisobutyryl-CoA hydro-lyase | Methacrylyl-CoA + H2O <-> (S)-3-Hydroxyisobutyryl-CoA | cytosol | 4.2.1.17 | svc:STVA_16940 or mfj:MFLOJ_26000 or mfj:MFLOJ_30940 or mmm:W7S_02835 or mfj:MFLOJ_04870 or mfj:MFLOJ_15530 or mia:OCU_48680 or mfj:MFLOJ_14000 or mfj:MFLOJ_41210 or mit:OCO_13380 or mfj:MFLOJ_45810 or god:GKZ92_03765 or mfj:MFLOJ_43190 or mshg:MSG_04145 or mfj:MFLOJ_47140 or mfj:MFLOJ_57200 or mfj:MFLOJ_13510 or mshg:MSG_04835 or mfj:MFLOJ_18490 or mfj:MFLOJ_42900 or mfj:MFLOJ_51890 or mfj:MFLOJ_25980 or mfj:MFLOJ_54860 or mit:OCO_45890 or sphr:BSY17_3474 or mfj:MFLOJ_47130 or mfj:MFLOJ_55030 or mfj:MFLOJ_57060 or mav:MAV_0981 or mfj:MFLOJ_50720 or paru:CYR75_07460 or mfj:MFLOJ_07030 or mmv:MYCMA_0431 or mcht:MCHIJ_42380 or dex:HWD60_13890 or mfj:MFLOJ_05350 or miz:BAB75_04670 or mshg:MSG_03862 or mav:MAV_2551 or fri:FraEuI1c_5280 or mfj:MFLOJ_17980 or spht:K426_17040 or mfj:MFLOJ_11180 or mmal:CKJ54_11665 or mfj:MFLOJ_26370 or mfj:MFLOJ_07070 or mfj:MFLOJ_38760 or mfj:MFLOJ_40860 or mit:OCO_13830 or mfj:MFLOJ_07420 | -
rxn37861_c: Unsaturated Acyl-Coa Hydratase | 2-methyl-3-hydroxy-butyryl-CoA <-> Tiglyl-CoA + H2O | cytosol | 4.2.1.17 | svc:STVA_16940 or mfj:MFLOJ_26000 or mfj:MFLOJ_30940 or mmm:W7S_02835 or mfj:MFLOJ_04870 or mfj:MFLOJ_15530 or mia:OCU_48680 or mfj:MFLOJ_14000 or mfj:MFLOJ_41210 or mit:OCO_13380 or mfj:MFLOJ_45810 or god:GKZ92_03765 or mfj:MFLOJ_43190 or mshg:MSG_04145 or mfj:MFLOJ_47140 or mfj:MFLOJ_57200 or mfj:MFLOJ_13510 or mshg:MSG_04835 or mfj:MFLOJ_18490 or mfj:MFLOJ_42900 or mfj:MFLOJ_51890 or mfj:MFLOJ_25980 or mfj:MFLOJ_54860 or mit:OCO_45890 or sphr:BSY17_3474 or mfj:MFLOJ_47130 or mfj:MFLOJ_55030 or mfj:MFLOJ_57060 or mav:MAV_0981 or mfj:MFLOJ_50720 or paru:CYR75_07460 or mfj:MFLOJ_07030 or mmv:MYCMA_0431 or mcht:MCHIJ_42380 or dex:HWD60_13890 or mfj:MFLOJ_05350 or miz:BAB75_04670 or mshg:MSG_03862 or mav:MAV_2551 or fri:FraEuI1c_5280 or mfj:MFLOJ_17980 or spht:K426_17040 or mfj:MFLOJ_11180 or mmal:CKJ54_11665 or mfj:MFLOJ_26370 or mfj:MFLOJ_07070 or mfj:MFLOJ_38760 or mfj:MFLOJ_40860 or mit:OCO_13830 or mfj:MFLOJ_07420 | -
rxn35544_c: 3-Hydroxy-2-methylpropanoate:NAD+ oxidoreductase | (2R)-3-hydroxy-2-methylpropanoate + NAD <-> (2S)-2-methyl-3-oxopropanoate + NADH + H+ | cytosol | 1.1.1.31, 1.1.1.35 | sro:Sros_6151 or mcb:Mycch_0903 or mpa:MAP_0604 or blut:EW640_11700 or mshg:MSG_04271 or mav:MAV_0981 or amn:RAM_36860 or mfj:MFLOJ_25110 | -
rxn35548_c: Methylmalonate-Semialdehyde Dehydrogenase (Acylating) | NAD + CoA + (2S)-2-methyl-3-oxopropanoate <-> NADH + CO2 + Propionyl-CoA | cytosol | 1.2.1.27 | mshg:MSG_00966 or mmal:CKJ54_20525 | -
rxn33120_c: Acetyl-Coa C-Acyltransferase | 2-Methylacetoacetyl-CoA + CoA <-> Acetyl-CoA + Propionyl-CoA | cytosol | 2.3.1.16, 2.3.1.9 | mmm:W7S_03540 or mfj:MFLOJ_45420 or mshg:MSG_03241 or mfj:MFLOJ_43380 or mfj:MFLOJ_21570 or mfj:MFLOJ_55850 or mfj:MFLOJ_15220 or mmal:CKJ54_19175 or mfj:MFLOJ_47960 or acom:CEW83_16100 or mfj:MFLOJ_23590 | -
rxn20619_c: Propionyl-Coa Carboxylase | ATP + Propionyl-CoA + H2CO3 -> D-methylmalonyl-CoA + ADP + Phosphate + H+ | cytosol | 6.4.1.3 | mfj:MFLOJ_45830 or mfj:MFLOJ_51820 or mfj:MFLOJ_00440 or mfj:MFLOJ_22310 or rbm:TEF_07015 or cdh:CDB402_2049 or mfj:MFLOJ_22360 | -
rxn01996_c: Methylmalonyl-Coa Epimerase | L-methylmalonyl-CoA <-> D-methylmalonyl-CoA | cytosol | 5.1.99.1 | mfj:MFLOJ_50200 or frp:AX769_17625 or mmal:CKJ54_11110 | -
rxn38055_c: Valine Transaminase | L-Valine + 2-Oxoglutarate <-> L-Glutamate + 3-Methyl-2-oxobutanoate | cytosol | 2.6.1.42, 2.6.1.6 | mfj:MFLOJ_01080 | -
rxn38053_c: Isoleucine Transaminase | L-Isoleucine + 2-Oxoglutarate <-> L-Glutamate + 3MOP | cytosol | 2.6.1.42 | mfj:MFLOJ_01080 | -
rxn38054_c: BRANCHED-CHAINAMINOTRANSFERLEU-RXN | L-Leucine + 2-Oxoglutarate <-> L-Glutamate + 4MOP | cytosol | 2.6.1.42, 2.6.1.6, 2.6.1.67 | mfj:MFLOJ_01080 | -
rxn02926_c: L-3-Amino-isobutanoate:2-oxoglutarate aminotransferase | L-3-Amino-isobutyrate + 2-Oxoglutarate <-> L-Glutamate + 3-Oxo-2-methylpropanoate | cytosol | 2.6.1.22 | mfj:MFLOJ_12900 | -
rxn32720_c: (S)-Methylmalonate semialdehyde:NAD+ oxidoreductase | 3-Oxo-2-methylpropanoate + H2O + NAD <-> Methylmalonate + NADH + 2 H+ | cytosol | 1.2.1.3 | mfj:MFLOJ_22450 or mmm:W7S_05780 or psea:WY02_17810 or mia:OCU_17300 or mfj:MFLOJ_56690 or mchi:AN480_05245 or mfj:MFLOJ_56710 or mft:XA26_02710 or mfj:MFLOJ_43680 or sld:T261_0279 or mfj:MFLOJ_32720 or mfj:MFLOJ_32170 or mav:MAV_2564 or myv:G155_01255 or bxe:Bxe_A0172 or mfj:MFLOJ_55470 or mav:MAV_2647 or mfj:MFLOJ_48630 or mfj:MFLOJ_41840 or mfj:MFLOJ_30930 or mfj:MFLOJ_04780 | -
rxn35554_c: 3-methyl-2-oxobutanoate dehydrogenase, 4-Methyl-2-oxopentanoate transforming | TPP + 4MOP + H+ <-> 3-Methyl-1-hydroxybutyl-TPP + CO2 | cytosol | 1.2.4.4 | stq:Spith_2022 or mrh:MycrhN_0137 or mthn:4412656_03742 | -
rxn35553_c: 3-methyl-2-oxobutanoate dehydrogenase, 3-Methyl-2-oxopentanoate transforming | 3MOP + TPP + H+ <-> 2-Methyl-1-hydroxybutyl-TPP + CO2 | cytosol | 1.2.4.4 | stq:Spith_2022 or mrh:MycrhN_0137 or mthn:4412656_03742 | -
rxn35549_c: 3-methyl-2-oxobutanoate dehydrogenase | TPP + H+ + 3-Methyl-2-oxobutanoate <-> CO2 + 2-Methyl-1-hydroxypropyl-TPP | cytosol | 1.2.4.4 | stq:Spith_2022 or mrh:MycrhN_0137 or mthn:4412656_03742 | -
rxn35551_c: 3-methyl-2-oxobutanoate dehydrogenase, 2-Methyl-1-hydroxypropyl-ThPP transforming | 2-Methyl-1-hydroxypropyl-TPP + Lipoamide <-> TPP + S-(2-Methylpropionyl)-dihydrolipoamide | cytosol | 1.2.4.4 | stq:Spith_2022 or mrh:MycrhN_0137 or mthn:4412656_03742 | -
rxn20202_c: (R)-Methylmalonyl-Coa Coa-Carbonylmutase | L-methylmalonyl-CoA <-> Succinyl-CoA | cytosol | 5.4.99.2 | mfj:MFLOJ_42810 or mfj:MFLOJ_10950 or lis:LIL_20263 or mfj:MFLOJ_42800 or mfj:MFLOJ_10960 | -
rxn35545_c: (2S,3S)-3-hydroxy-2-methylbutanoyl-CoA:NAD+ oxidoreductase | NAD + 2-methyl-3-hydroxy-butyryl-CoA <-> NADH + H+ + 2-Methylacetoacetyl-CoA | cytosol | 1.1.1.178, 1.1.1.35 | bsj:UP17_03735 or mav:MAV_0981 or adi:B5T_03344 or sale:EPH95_16455 | -

Genes: rca:Rcas_1889, rin:ACS15_4403, mfj:MFLOJ_43360, mmi:MMAR_3982, rpa:RPA1709, brc:BCCGELA001_07325, rpa:RPA1710, mfj:MFLOJ_34070, src:M271_00465, mfj:MFLOJ_37090, mid:MIP_00040, rpt:Rpal_1908, fre:Franean1_4497, mfj:MFLOJ_19980, mfj:MFLOJ_03530, psee:FRP1_20730, mfj:MFLOJ_55000, mfj:MFLOJ_56890, mfj:MFLOJ_12320, mav:MAV_2593, eke:EK0264_09235, mfj:MFLOJ_45850, cuh:BJN34_31060, mav:MAV_1896, rha:RHA1_ro10306, fal:FRAAL2621, rpa:RPA1708, rpa:RPA1236, mfj:MFLOJ_45430, mfj:MFLOJ_55830, mfj:MFLOJ_19850, mshg:MSG_00265, mfj:MFLOJ_23660, rpc:RPC_2197, rpx:Rpdx1_4212, mav:MAV_2553, mfj:MFLOJ_30840, psey:GU243_03785, mfj:MFLOJ_57190, mshg:MSG_02033, pseq:AD006_28220, gor:KTR9_2786, mfj:MFLOJ_36550, nre:BES08_26505, mfj:MFLOJ_32130, err:DVR09_05375, paut:Pdca_33090, mfj:MFLOJ_18510, mit:OCO_13430, mtuc:J113_21320, rpa:RPA4798, mav:MAV_2561, stq:Spith_2022, mrh:MycrhN_0137, mthn:4412656_03742, svc:STVA_16940, mfj:MFLOJ_26000, mfj:MFLOJ_30940, mmm:W7S_02835, mfj:MFLOJ_04870, mfj:MFLOJ_15530, mia:OCU_48680, mfj:MFLOJ_14000, mfj:MFLOJ_41210, mit:OCO_13380, mfj:MFLOJ_45810, god:GKZ92_03765, mfj:MFLOJ_43190, mshg:MSG_04145, mfj:MFLOJ_47140, mfj:MFLOJ_57200, mfj:MFLOJ_13510, mshg:MSG_04835, mfj:MFLOJ_18490, mfj:MFLOJ_42900, mfj:MFLOJ_51890, mfj:MFLOJ_25980, mfj:MFLOJ_54860, mit:OCO_45890, sphr:BSY17_3474, mfj:MFLOJ_47130, mfj:MFLOJ_55030, mfj:MFLOJ_57060, mav:MAV_0981, mfj:MFLOJ_50720, paru:CYR75_07460, mfj:MFLOJ_07030, mmv:MYCMA_0431, mcht:MCHIJ_42380, dex:HWD60_13890, mfj:MFLOJ_05350, miz:BAB75_04670, mshg:MSG_03862, mav:MAV_2551, fri:FraEuI1c_5280, mfj:MFLOJ_17980, spht:K426_17040, mfj:MFLOJ_11180, mmal:CKJ54_11665, mfj:MFLOJ_26370, mfj:MFLOJ_07070, mfj:MFLOJ_38760, mfj:MFLOJ_40860, mit:OCO_13830, mfj:MFLOJ_07420, mfj:MFLOJ_22450, mmm:W7S_05780, psea:WY02_17810, mia:OCU_17300, mfj:MFLOJ_56690, mchi:AN480_05245, mfj:MFLOJ_56710, mft:XA26_02710, mfj:MFLOJ_43680, sld:T261_0279, mfj:MFLOJ_32720, mfj:MFLOJ_32170, mav:MAV_2564, myv:G155_01255, bxe:Bxe_A0172, mfj:MFLOJ_55470, mav:MAV_2647, mfj:MFLOJ_48630, mfj:MFLOJ_41840, mfj:MFLOJ_30930, mfj:MFLOJ_04780, mmm:W7S_03540, mfj:MFLOJ_45420, mshg:MSG_03241, mfj:MFLOJ_43380, mfj:MFLOJ_21570, mfj:MFLOJ_55850, mfj:MFLOJ_15220, mmal:CKJ54_19175, mfj:MFLOJ_47960, acom:CEW83_16100, mfj:MFLOJ_23590, sro:Sros_6151, mcb:Mycch_0903, mpa:MAP_0604, blut:EW640_11700, mshg:MSG_04271, amn:RAM_36860, mfj:MFLOJ_25110, mfj:MFLOJ_01080, mfj:MFLOJ_45830, mfj:MFLOJ_51820, mfj:MFLOJ_00440, mfj:MFLOJ_22310, rbm:TEF_07015, cdh:CDB402_2049, mfj:MFLOJ_22360, mfj:MFLOJ_42810, mfj:MFLOJ_10950, lis:LIL_20263, mfj:MFLOJ_42800, mfj:MFLOJ_10960, bsj:UP17_03735, adi:B5T_03344, sale:EPH95_16455, mfj:MFLOJ_12900, mfj:MFLOJ_50200, frp:AX769_17625, mmal:CKJ54_11110, mshg:MSG_00966, mmal:CKJ54_20525, mfj:MFLOJ_51810, pbf:CFX0092_A2467